Terpenoid backbone biosynthesis - Pseudomonas sp. NC02
KEGG pathway psnc00900
Organism: Pseudomonas sp. NC02 (Prokaryotes > Bacteria > other Gammaproteobacteria > Pseudomonas)
The steps and any description are KEGG's general ones. This genome's genes are matched to them by orthology.
Only part of this genome's gene assignments is listed here.
Class: Metabolism > Metabolism of terpenoids and polyketides

Terpenoids, also known as isoprenoids, are a large class of natural products consisting of isoprene (C5) units. There are two biosynthetic pathways, the mevalonate pathway and the non-mevalonate pathway or the MEP/DOXP pathway, for the terpenoid building blocks: isopentenyl diphosphate (IPP) and dimethylallyl diphosphate (DMAPP). The action of prenyltransferases then generates higher-order building blocks: geranyl diphosphate (GPP), farsenyl diphosphate (FPP), and geranylgeranyl diphosphate (GGPP), which are the precursors of monoterpenoids (C10), sesquiterpenoids (C15), and diterpenoids (C20), respectively. Condensation of these building blocks gives rise to the precursors of sterols (C30) and carotenoids (C40). The MEP/DOXP pathway is absent in higher animals and fungi, but in green plants the MEP/DOXP and mevalonate pathways co-exist in separate cellular compartments. The MEP/DOXP pathway, operating in the plastids, is responsible for the formation of essential oil monoterpenes and linalyl acetate, some sesquiterpenes, diterpenes, and carotenoids and phytol. The mevalonate pathway, operating in the cytosol, gives rise to triterpenes, sterols, and most sesquiterpenes.

## C5 isoprenoid biosynthesis, non-mevalonate pathway (module M00096, partly present)
Step 1: D-Glyceraldehyde 3-phosphate + Pyruvate <=> 1-Deoxy-D-xylulose 5-phosphate. Pyruvate + D-Glyceraldehyde 3-phosphate <=> 1-Deoxy-D-xylulose 5-phosphate + CO2 (R05636, EC 2.2.1.7). Catalysed by 1-deoxy-D-xylulose-5-phosphate synthase: C0058_28820.
Step 2: 1-Deoxy-D-xylulose 5-phosphate => 2-C-Methyl-D-erythritol 4-phosphate. 2-C-Methyl-D-erythritol 4-phosphate + NADP+ <=> 1-Deoxy-D-xylulose 5-phosphate + NADPH + H+ (R05688, EC 1.1.1.267). Catalysed by 1-deoxy-D-xylulose-5-phosphate reductoisomerase: C0058_06260, C0058_14160.
Step 3: 2-C-Methyl-D-erythritol 4-phosphate => 4-(Cytidine 5'-diphospho)-2-C-methyl-D-erythritol. 2-C-Methyl-D-erythritol 4-phosphate + CTP <=> 4-(Cytidine 5'-diphospho)-2-C-methyl-D-erythritol + Diphosphate (R05633, EC 2.7.7.60). Catalysed by 2-C-methyl-D-erythritol 4-phosphate cytidylyltransferase: C0058_06340.
Step 4: 4-(Cytidine 5'-diphospho)-2-C-methyl-D-erythritol => 2-Phospho-4-(cytidine 5'-diphospho)-2-C-methyl-D-erythritol. 4-(Cytidine 5'-diphospho)-2-C-methyl-D-erythritol + ATP <=> 2-Phospho-4-(cytidine 5'-diphospho)-2-C-methyl-D-erythritol + ADP (R05634, EC 2.7.1.148). Catalysed by 4-diphosphocytidyl-2-C-methyl-D-erythritol kinase: C0058_04635.
Step 5: 2-Phospho-4-(cytidine 5'-diphospho)-2-C-methyl-D-erythritol => 2-C-Methyl-D-erythritol 2,4-cyclodiphosphate. 2-Phospho-4-(cytidine 5'-diphospho)-2-C-methyl-D-erythritol <=> 2-C-Methyl-D-erythritol 2,4-cyclodiphosphate + CMP (R05637, EC 4.6.1.12). Catalysed by 2-C-methyl-D-erythritol 2,4-cyclodiphosphate synthase: C0058_06365.
Step 6: 2-C-Methyl-D-erythritol 2,4-cyclodiphosphate => 1-Hydroxy-2-methyl-2-butenyl 4-diphosphate. 2-C-Methyl-D-erythritol 2,4-cyclodiphosphate + 2 Reduced ferredoxin <=> 1-Hydroxy-2-methyl-2-butenyl 4-diphosphate + H2O + 2 Oxidized ferredoxin (R08689, EC 1.17.7.1). Catalysed by (E)-4-hydroxy-3-methylbut-2-enyl-diphosphate synthase: C0058_05585. Alternatively: 1-Hydroxy-2-methyl-2-butenyl 4-diphosphate + H2O + Oxidized flavodoxin <=> 2-C-Methyl-D-erythritol 2,4-cyclodiphosphate + Reduced flavodoxin (R10859, EC 1.17.7.3). Catalysed by (E)-4-hydroxy-3-methylbut-2-enyl-diphosphate synthase: C0058_05585.
Step 7: 1-Hydroxy-2-methyl-2-butenyl 4-diphosphate => Isopentenyl diphosphate. 1-Hydroxy-2-methyl-2-butenyl 4-diphosphate + 2 Reduced ferredoxin + 2 H+ <=> Isopentenyl diphosphate + 2 Oxidized ferredoxin + H2O (R05884, EC 1.17.7.4). Catalysed by 4-hydroxy-3-methylbut-2-en-1-yl diphosphate reductase: C0058_28010.
Step 8: Isopentenyl diphosphate <=> Dimethylallyl diphosphate. Reaction R01123.

## C10-C20 isoprenoid biosynthesis, bacteria (module M00364, partly present)
Step 1: Dimethylallyl diphosphate + Isopentenyl diphosphate => Geranyl diphosphate. Dimethylallyl diphosphate + Isopentenyl diphosphate <=> Diphosphate + Geranyl diphosphate (R01658, EC 2.5.1.1). Catalysed by geranylgeranyl diphosphate synthase, type II: C0058_28815.
Step 2: Geranyl diphosphate + Isopentenyl diphosphate => trans,trans-Farnesyl diphosphate. Geranyl diphosphate + Isopentenyl diphosphate <=> Diphosphate + trans,trans-Farnesyl diphosphate (R02003, EC 2.5.1.10). Catalysed by geranylgeranyl diphosphate synthase, type II: C0058_28815.
Step 3: trans,trans-Farnesyl diphosphate + Isopentenyl diphosphate => Geranylgeranyl diphosphate. trans,trans-Farnesyl diphosphate + Isopentenyl diphosphate <=> Diphosphate + Geranylgeranyl diphosphate (R02061, EC 2.5.1.29). Catalysed by geranylgeranyl diphosphate synthase, type II: C0058_28815.

## Further reactions
* Acetyl-CoA <=> Acetoacetyl-CoA. 2 Acetyl-CoA <=> CoA + Acetoacetyl-CoA (R00238, EC 2.3.1.9). Catalysed by acetyl-CoA C-acetyltransferase: C0058_03320, C0058_16025, C0058_18740, C0058_19695, C0058_23920.
* trans-Anhydromevalonate 5-phosphate => Isopentenyl phosphate. trans-Anhydromevalonate 5-phosphate <=> Isopentenyl phosphate + CO2 (R12895, EC 4.1.1.126). Catalysed by flavin prenyltransferase: C0058_28670.
* 1-Hydroxy-2-methyl-2-butenyl 4-diphosphate => Dimethylallyl diphosphate. Dimethylallyl diphosphate + 2 Oxidized ferredoxin + H2O <=> 1-Hydroxy-2-methyl-2-butenyl 4-diphosphate + 2 Reduced ferredoxin + 2 H+ (R08210, EC 1.17.7.4). Catalysed by 4-hydroxy-3-methylbut-2-en-1-yl diphosphate reductase: C0058_28010.
* trans,trans-Farnesyl diphosphate => di-trans,poly-cis-Undecaprenyl diphosphate. trans,trans-Farnesyl diphosphate + 8 Isopentenyl diphosphate <=> di-trans,poly-cis-Undecaprenyl diphosphate + 8 Diphosphate (R06447, EC 2.5.1.31). Catalysed by undecaprenyl diphosphate synthase: uppS (C0058_06250).
* trans,trans-Farnesyl diphosphate => all-trans-Octaprenyl diphosphate. trans,trans-Farnesyl diphosphate + 5 Isopentenyl diphosphate <=> all-trans-Octaprenyl diphosphate + 5 Diphosphate (R09248, EC 2.5.1.90). Catalysed by octaprenyl-diphosphate synthase: C0058_28070.
